AGORA2 Anaerostipes hadrus DSM 3319: Vitamin B6 metabolism
Organism: Anaerostipes hadrus DSM 3319
8 reactions and 10 genes.

1. Erythrose 4-phosphate dehydrogenase (E4PD), EC 1.2.1.72
   D-Erythrose 4-phosphate + H2O + NAD+ <-> 4-Phospho-D-erythronate + 2 H+ + NADH  (cytosol)
   Genes: 649757.3.566.peg

2. Erythronate 4-phosphate (4per) dehydrogenase (PERD), EC 1.1.1.290
   4-Phospho-D-erythronate + NAD+ <-> H+ + NADH + 2-Oxo-3-hydroxy-4-phosphobutanoate  (cytosol)
   Genes: 649757.3.2062_4.peg or 649757.3.2483_4.peg or 649757.3.607_4.peg

3. O-Phospho-4-hydroxy-L-threonine:2-oxoglutarate aminotransferase (OHPBAT), EC 2.6.1.52
   L-glutamate + 2-Oxo-3-hydroxy-4-phosphobutanoate <-> 2-Oxoglutarate + O-Phospho-4-hydroxy-L-threonine  (cytosol)
   Genes: 649757.3.2482.peg

4. 4-Hydroxy-L-threonine synthase (4HTHRS), EC 4.2.3.1
   H2O + O-Phospho-4-hydroxy-L-threonine -> 4-Hydroxy-L-threonine + phosphate  (cytosol)
   Genes: g.32259.CDS.2516

5. Pyridoxine biosynthesis glutamine amidotransferase (PLPS), EC 2.4.2.-
   Glyceraldehyde 3-phosphate + L-glutamine + D-ribulose 5-phosphate(2-) -> L-glutamate + 3 H2O + H+ + phosphate + Pyridoxal 5-phosphate  (cytosol)
   Genes: g.32259.CDS.2268 or g.32259.CDS.2049

6. Pyridoxamine Kinase (PYDAMK), EC 2.7.1.35
   ATP + Pyridoxamine -> ADP + H+ + Pyridoxamine 5-phosphate  (cytosol)
   Genes: g.32259.CDS.382

7. Pyridoxal Kinase (PYDXK), EC 2.7.1.35
   ATP + Pyridoxal -> ADP + H+ + Pyridoxal 5-phosphate  (cytosol)
   Genes: 649757.3.605_11.peg

8. Pyridoxine Kinase (PYDXNK), EC 2.7.1.35
   ATP + Pyridoxine -> ADP + H+ + Pyridoxine 5-phosphate  (cytosol)
   Genes: g.32259.CDS.382

Genes: g.32259.CDS.2516, 649757.3.566.peg, 649757.3.2482.peg, 649757.3.2062_4.peg, 649757.3.2483_4.peg, 649757.3.607_4.peg, g.32259.CDS.2268, g.32259.CDS.2049, g.32259.CDS.382, 649757.3.605_11.peg